GCF_964062635.1_Pediococcus_ethanolidurans_CIRM-BIA2669_protein_gapfilled_noO2_appliedMedium (Shinzen31/models_gapfilled): Phenylalanine, tyrosine and tryptophan biosynthesis
Organism: an organism or community that the file does not name
4 reactions and 4 genes.
The model file names no subsystems; reactions are grouped by the subsystem or pathway that their identifiers have in BiGG, VMH, KEGG or MetaCyc, so a group may be only a fragment of its pathway.

1. 1-(2-Carboxyphenylamino)-1-deoxy-D-ribulose-5-phosphate carboxy-lyase(cyclizing) (rxn02507_c0), EC 4.1.1.48
   1-(2-carboxyphenylamino)-1-deoxyribulose 5-phosphate + H+ => Indoleglycerol phosphate + H2O + CO2  (cytosol)
   Genes: WP_057805179.1

2. (1S,2R)-1-C-(indol-3-yl)glycerol 3-phosphate D-glyceraldehyde-3-phosphate-lyase (rxn01682_c0), EC 4.1.2.8, 4.2.1.20
   Indoleglycerol phosphate <=> Glyceraldehyde3-phosphate + indol  (cytosol)
   Genes: WP_057805177.1 and WP_216753935.1

3. L-serine hydro-lyase (adding indole; L-tryptophan-forming) (rxn00474_c0), EC 4.2.1.122, 4.2.1.20
   L-Serine + indol => L-Tryptophan + H2O  (cytosol)
   Genes: WP_057805177.1 and WP_216753935.1

4. N-(5-Phospho-D-ribosyl)anthranilate:pyrophosphate phosphoribosyl-transferase (rxn00791_c0), EC 2.4.2.18
   Anthranilate + PRPP => N-5-phosphoribosyl-anthranilate + PPi + H+  (cytosol)
   Genes: WP_216753937.1